Paracoccus_seperateNitrification_completeMedia (Riemer1818/cattlelyst_models_2021): Biotin metabolism
Organism: Paracoccus denitrificans
3 reactions and 3 genes.
The model file names no subsystems; reactions are grouped by the subsystem or pathway that their identifiers have in BiGG, VMH, KEGG or MetaCyc, so a group may be only a fragment of its pathway.

- NADPH + H+ + d-biotin d-sulfoxide <-> H2O + NADP + BIOT in the cytosol_0. Biotin sulfoxide reductase, encoded by fig|266.10.peg.3477.
- L-Alanine + H+ + Pimeloyl-CoA -> CoA + CO2 + 8-Amino-7-oxononanoate in the cytosol_0. 6 Carboxyhexanoyl CoA L alanine C carboxyhexanoyltransferase decarboxylating (EC 2.3.1.47), encoded by fig|266.10.peg.3760.
- S-Adenosyl-L-methionine + 8-Amino-7-oxononanoate <-> 7-8-Diaminononanoate + S-Adenosyl-4-methylthio-2-oxobutanoate in the cytosol_0. S-Adenosyl-L-methionine:8-amino-7-oxononanoate aminotransferase (EC 2.6.1.62), encoded by fig|266.10.peg.3762.